Cholesterol biosynthesis 1 (Bloch pathway) in Homo sapiens
Subsystem of Generic genome-scale metabolic model of Homo sapiens (QuantitativeBiology/ai-hackathon-humangem), a genome-scale metabolic model of Homo sapiens. It holds 27 reactions and 19 genes.

- 2 H+ + HMG-CoA + 2 NADPH -> (R)-mevalonate + CoA + 2 NADP+ in the cytosol. (R)-Mevalonate:NADP+ oxidoreductase (CoA acylating) (EC 1.1.1.34), encoded by HMGCR. PMID 10698924, 11108725, 12454262, 3745272, 3883347.
- (R)-mevalonate + ATP -> (R)-5-phosphomevalonate + ADP + H+ in the cytosol. ATP:(R)-mevalonate 5-phosphotransferase (EC 2.7.1.36), encoded by MVK. PMID 1377680, 14730012, 11108725, 11111075, 12121718, 14730012, 17180682, 7904598.
- (R)-5-diphosphomevalonate + ADP <-> (R)-5-phosphomevalonate + ATP in the cytosol. ATP:(R)-5-phosphomevalonate phosphotransferase (EC 2.7.4.2), encoded by PMVK. PMID 16519518, 14729858, 10191291, 11108725, 12121718, 14729858, 17180682, 8663599.
- isopentenyl-pPP -> dimethylallyl-PP in the cytosol. isopentenyl-diphosphate Delta3-Delta2-isomerase (EC 5.3.3.2), encoded by IDI1 or IDI2. PMID 8806705, 11108725, 12121718, 17180682, 8806705.
- 2 farnesyl-PP -> PPi + presqualene-PP in the cytosol. farnesyl-diphosphate:farnesyl-diphosphate farnesyltransferase (EC 2.5.1.21), encoded by FDFT1. PMID 10896663, 11108725, 1527001, 17180682, 7864626, 8509416.
- H+ + NADPH + presqualene-PP -> NADP+ + PPi + squalene in the cytosol. presqualene-diphosphate diphosphate-lyase (reducing, squalene-forming) (EC 2.5.1.21), encoded by FDFT1. PMID 10896663, 10449533, 1527001, 7864626, 8509416.
- H+ + NADPH + O2 + squalene -> H2O + NADP+ + squalene 2,3-oxide in the cytosol. squalene,NADPH-hemoprotein:oxygen oxidoreductase (2,3-epoxidizing) (EC 1.14.14.17), encoded by SQLE. PMID 10666321, 10484604, 10666321, 11108725, 7946524, 8993542.
- squalene 2,3-oxide -> lanosterol in the cytosol. (S)-2,3-Epoxysqualene mutase (cyclizing, lanosterol-forming) (EC 5.4.99.7), encoded by LSS. PMID 8593458, 5918048, 10484604, 11108725, 7639730, 7946524, 8993542.
- H+ + lanosterol + NADPH + O2 -> 4,4-dimethyl-14alpha-hydroxymethyl-5alpha-cholesta-8,24-dien-3beta-ol + H2O + NADP+ in the cytosol. cytochrome P450 (lanosterol) (EC 1.14.14.154), encoded by CYP51A1.
- 4,4-dimethyl-14alpha-hydroxymethyl-5alpha-cholesta-8,24-dien-3beta-ol + H+ + NADPH + O2 -> 4,4-dimethyl-14alpha-formyl-5alpha-cholesta-8,24-dien-3beta-ol + 2 H2O + NADP+ in the cytosol. cytochrome P450 (EC 1.14.14.154), encoded by CYP51A1.
- 4,4-dimethyl-14alpha-formyl-5alpha-cholesta-8,24-dien-3beta-ol + NADPH + O2 -> 4,4-dimethyl-5alpha-cholesta-8,14,24-trien-3beta-ol + formate + H2O + NADP+ in the cytosol. cytochrome P450 (EC 1.14.14.154), encoded by CYP51A1. PMID 11111101.
- 4,4-dimethyl-5alpha-cholesta-8,14,24-trien-3beta-ol + H+ + NADPH -> 14-demethyllanosterol + NADP+ in the cytosol. 4,4-dimethyl-5a-cholesta-8,24-dien-3b-ol:NADP+ D14-oxidoreductase (EC 1.3.1.70), encoded by LBR or TM7SF2. PMID 16784888, 11969204, 7946524.
- 14-demethyllanosterol + H+ + NADPH + O2 -> 4alpha-hydroxymethyl-4beta-methyl-5alpha-cholesta-8,24-dien-3beta-ol + H2O + NADP+ in the cytosol. 14-demethyllanosterol,ferrocytochrome-b5:oxygen oxidoreductase (hydroxylating) (EC 1.14.18.9), encoded by MSMO1 or FAXDC2.
- 4alpha-hydroxymethyl-4beta-methyl-5alpha-cholesta-8,24-dien-3beta-ol + H+ + NADPH + O2 -> 4alpha-formyl-4beta-methyl-5alpha-cholesta-8,24-dien-3beta-ol + 2 H2O + NADP+ in the cytosol. 4alpha-methylsterol monooxygenase (EC 1.14.18.9), encoded by MSMO1 or FAXDC2.
- 4alpha-formyl-4beta-methyl-5alpha-cholesta-8,24-dien-3beta-ol + H+ + NADPH + O2 -> 4alpha-carboxy-4beta-methyl-5alpha-cholesta-8,24-dien-3beta-ol + H2O + NADP+ in the cytosol. 4alpha-methylsterol monooxygenase (EC 1.14.18.9), encoded by MSMO1 or FAXDC2.
- 4alpha-carboxy-4beta-methyl-5alpha-cholesta-8,24-dien-3beta-ol + NADP+ -> 3-keto-4-methylzymosterol + CO2 + H+ + NADPH in the cytosol. NAD(P) dependent steroid dehydrogenase-like (EC 1.1.1.170), encoded by NSDHL. PMID 10369263, 11969204, 12837764, 14506130, 7946524.
- 3-keto-4-methylzymosterol + H+ + NADPH <-> 4alpha-methylzymosterol + NADP+ in the cytosol. 4alpha-methylzymosterol:NADP+ 3-oxidoreductase (EC 1.1.1.270), encoded by HSD17B7. PMID 11969204, 10544267, 12732193, 12829805.
- 4alpha-methylzymosterol + H+ + NADPH + O2 -> 4alpha-hydroxymethyl-5alpha-cholesta-8,24-dien-3beta-ol + H2O + NADP+ in the cytosol. 4alpha-methylsterol monooxygenase (4alpha-methylzymosterol) (EC 1.14.18.9), encoded by MSMO1 or FAXDC2.
- 4alpha-hydroxymethyl-5alpha-cholesta-8,24-dien-3beta-ol + H+ + NADPH + O2 -> 4alpha-formyl-5alpha-cholesta-8,24-dien-3beta-ol + 2 H2O + NADP+ in the cytosol. 4alpha-methylsterol monooxygenase (EC 1.14.18.9), encoded by MSMO1 or FAXDC2.
- 4alpha-formyl-5alpha-cholesta-8,24-dien-3beta-ol + H+ + NADPH + O2 -> 4alpha-carboxy-5alpha-cholesta-8,24-dien-3beta-ol + H2O + NADP+ in the cytosol. 4alpha-methylsterol monooxygenase (EC 1.14.18.9), encoded by MSMO1 or FAXDC2.
- 4alpha-carboxy-5alpha-cholesta-8,24-dien-3beta-ol + NADP+ -> CO2 + H+ + NADPH + 5alpha-cholesta-8,24-dien-3-one in the cytosol. NAD(P) dependent steroid dehydrogenase-like (EC 1.1.1.170), encoded by NSDHL. PMID 14506130.
- H+ + NADPH + 5alpha-cholesta-8,24-dien-3-one -> NADP+ + zymosterol in the cytosol. hydroxysteroid 17-beta dehydrogenase (5alpha-cholesta-8,24-dien-3-one) (EC 1.1.1.270), encoded by HSD17B7. PMID 11969204.
- zymosterol -> 5alpha-cholesta-7,24-dien-3beta-ol in the cytosol. delta8,24-Cholestadien-3beta-ol delta7-delta8-isomerase (EC 5.3.3.5), encoded by EBP. PMID 10391218, 10391219, 12133002, 2422166, 7946524.
- 5alpha-cholesta-7,24-dien-3beta-ol + H+ + NADPH + O2 -> 7-dehydrodesmosterol + 2 H2O + NADP+ in the cytosol. sterol-C5-desaturase (5alpha-cholesta-7,24-dien-3beta-ol) (EC 1.14.19.20), encoded by SC5D. PMID 12189593, 12812989, 11969204.
- 7-dehydrodesmosterol + H+ + NADPH -> desmosterol + NADP+ in the cytosol. 7-dehydrocholesterol reductase (7-dehydrodesmosterol) (EC 1.3.1.21), encoded by DHCR7. PMID 9465114, 15670717, 9465114, 11111101.
- desmosterol + H+ + NADPH -> cholesterol + NADP+ in the cytosol. cholesterol:NADP+ Delta24-oxidoreductase (EC 1.3.1.72), encoded by DHCR24. PMID 11519011, 15670717, 7946524, 9465114.
- 4alpha-carboxy-4beta-methyl-5alpha-cholesta-8,24-dien-3beta-ol + NAD+ -> 3-keto-4-methylzymosterol + CO2 + H+ + NADH in the cytosol. NAD(P) dependent steroid dehydrogenase-like (EC 1.1.1.170), encoded by NSDHL. PMID 14506130, 10369263, 11969204, 12837764, 14506130, 7946524.

Genes: HMGCR, MVK, PMVK, IDI1, IDI2, FDFT1, SQLE, LSS, CYP51A1, LBR, TM7SF2, MSMO1, FAXDC2, NSDHL, HSD17B7, EBP, SC5D, DHCR7, DHCR24